Propanoate metabolism - Eubacterium siraeum 70/3
KEGG pathway esu00640
Organism: Eubacterium siraeum 70/3 (Prokaryotes > Bacteria > Clostridia > unclassified Oscillospiraceae)
The steps and any description are KEGG's general ones. This genome's genes are matched to them by orthology.
Class: Metabolism > Carbohydrate metabolism

Reactions
Propanoyl-CoA <=> Propionyladenylate. Propionyladenylate + CoA <=> AMP + Propanoyl-CoA (R00926, EC 6.2.1.1). Catalysed by acetyl-CoA synthetase: EUS_16190.
Propionyladenylate <=> Propanoate. ATP + Propanoate <=> Diphosphate + Propionyladenylate (R01354, EC 6.2.1.1). Catalysed by acetyl-CoA synthetase: EUS_16190.
2-Oxobutanoate <=> Propanoyl-CoA. 2-Oxobutanoate + CoA <=> Propanoyl-CoA + Formate (R06987, EC 2.3.1.54). Catalysed by formate C-acetyltransferase: EUS_21430.
Propanoate <=> Propanoyl phosphate. ATP + Propanoate <=> ADP + Propanoyl phosphate (R01353, EC 2.7.2.1). Catalysed by acetate kinase: EUS_23320.
beta-Alanine <=> 3-Oxopropanoate. beta-Alanine + 2-Oxoglutarate <=> 3-Oxopropanoate + L-Glutamate (R00908, EC 2.6.1.120). Catalysed by beta-alanine---2-oxoglutarate transaminase: EUS_26180.
Acetyl-CoA => Malonyl-CoA. ATP + Acetyl-CoA + HCO3- <=> ADP + Orthophosphate + Malonyl-CoA (R00742, EC 6.4.1.2). Catalysed by acetyl-CoA carboxylase, biotin carboxylase subunit: EUS_26560; acetyl-CoA carboxylase carboxyl transferase subunit alpha: EUS_26580; acetyl-CoA carboxylase carboxyl transferase subunit beta: EUS_26570; acetyl-CoA carboxylase biotin carboxyl carrier protein: EUS_26540.
Glycerone phosphate => Methylglyoxal. Glycerone phosphate <=> Methylglyoxal + Orthophosphate (R01016, EC 4.2.3.3). Catalysed by methylglyoxal synthase: EUS_14610.
Hydroxyacetone => Propane-1,2-diol. Propane-1,2-diol + NAD+ <=> Hydroxyacetone + NADH + H+ (R10717, EC 1.1.1.6). Catalysed by glycerol dehydrogenase: EUS_19560.
Propane-1,2-diol <=> (S)-Lactaldehyde. Propane-1,2-diol + NAD+ <=> (S)-Lactaldehyde + NADH + H+ (R02257, EC 1.1.1.77). Catalysed by lactaldehyde reductase: EUS_08500.
(S)-Lactaldehyde <=> Methylglyoxal. (S)-Lactaldehyde + NAD+ <=> Methylglyoxal + NADH + H+ (R10715, EC 1.1.1.6). Catalysed by glycerol dehydrogenase: EUS_19560.
